# Cyanoamino acid metabolism - Streptococcus agalactiae ILRI005
KEGG pathway sagi00460
Organism: Streptococcus agalactiae ILRI005 (Prokaryotes > Bacteria > Bacilli > Streptococcus)
Projected from a reference pathway through KEGG orthologs, so not all of it need apply to this organism.
Class: Metabolism > Metabolism of other amino acids

Reactions:
* L-Aspartate => L-Asparagine. ATP + L-Aspartate + Ammonia <=> AMP + Diphosphate + L-Asparagine (R00483, EC 6.3.1.1). Catalysed by aspartate--ammonia ligase: MSA_5540.
* L-Asparagine => L-Aspartate. L-Asparagine + H2O <=> L-Aspartate + Ammonia (R00485, EC 3.5.1.1). Catalysed by L-asparaginase: MSA_18040.
* Glycine <=> L-Serine. 5,10-Methylenetetrahydrofolate + Glycine + H2O <=> Tetrahydrofolate + L-Serine (R00945, EC 2.1.2.1). Catalysed by glycine hydroxymethyltransferase: MSA_11930.

Compounds on the reference map, across all species:
Ammonia; Glycine; L-Aspartate; L-Serine; L-Phenylalanine; L-Tyrosine; L-Cysteine; L-Asparagine; L-Valine; Glutamate; L-Isoleucine; Formamide; Mandelonitrile; Prunasin; Hydrogen cyanide; Alanine; Linamarin; 3-Cyano-L-alanine; Acetone cyanohydrin; N-Hydroxy-L-tyrosine; (E)-2-Methylpropanal oxime; (S)-4-Hydroxymandelonitrile; (E)-4-Hydroxyphenylacetaldoxime; Dhurrin; 3-Aminopropiononitrile; gamma-Glutamyl-beta-cyanoalanine; alpha-Aminopropiononitrile; gamma-Amino-gamma-cyanobutanoate; gamma-Glutamyl-beta-aminopropiononitrile; Amygdalin; Lotaustralin; N,N-Dihydroxy-L-tyrosine; Phenylacetonitrile; (Z)-Phenylacetaldehyde oxime; (2R)-2-Hydroxy-2-methylbutanenitrile; (E)-2-Methylbutanal oxime; N-Hydroxy-L-phenylalanine; (E)-Phenylacetaldoxime; N,N-Dihydroxy-L-phenylalanine; N-Hydroxy-L-isoleucine; N,N-Dihydroxy-L-isoleucine; (Z)-2-Methylbutanal oxime; N-Hydroxy-L-valine; N,N-Dihydroxy-L-valine; (Z)-2-Methylpropanal oxime

Related pathways:
* Alanine, aspartate and glutamate metabolism; Glycine, serine and threonine metabolism; Cysteine and methionine metabolism; Valine, leucine and isoleucine biosynthesis; Tyrosine metabolism; Phenylalanine metabolism; Selenocompound metabolism; D-Amino acid metabolism; Glutathione metabolism; Nitrogen metabolism
